1685.0 (lanl/friendlyNets): Purine metabolism
Organism: Bifidobacterium breve
52 reactions and 35 genes.
The model file names no subsystems; reactions are grouped by the subsystem or pathway that their identifiers have in BiGG, VMH, KEGG or MetaCyc, so a group may be only a fragment of its pathway.

1. XTP pyrophosphohydrolase (rxn01962_c0), EC 3.6.1.-, 3.6.1.19, 3.6.1.66
   XTP + H2O → XMP + PPi + 2 H+  (cytosol)
   Genes: WP_014483478.1

2. Xanthosine-5'-phosphate:L-glutamine amido-ligase (AMP-forming) (rxn00917_c0), EC 6.3.5.2
   H2O + ATP + L-Glutamine + XMP → PPi + AMP + L-Glutamate + 3 H+ + GMP  (cytosol)
   Genes: WP_003828999.1 or WP_003828999.1

3. Guanosine 5'-monophosphate phosphohydrolase (rxn00913_c0), EC 3.1.3.5
   GMP + H2O → Guanosine + Phosphate  (cytosol)
   Genes: WP_025222020.1 or WP_014483905.1 or WP_042994266.1

4. Guanosine ribohydrolase (rxn01226_c0), EC 3.2.2.1, 3.2.2.8
   H2O + Guanosine ⇌ D-Ribose + Guanine  (cytosol)
   Genes: WP_003828239.1

5. Adenosine ribohydrolase (rxn00927_c0), EC 3.2.2.1, 3.2.2.7, 3.2.2.8
   Adenosine + H2O ⇌ D-Ribose + Adenine  (cytosol)
   Genes: WP_042994277.1

6. Xanthosine ribohydrolase (rxn01545_c0), EC 3.2.2.1, 3.2.2.8
   Xanthosine + H2O ⇌ XAN + D-Ribose  (cytosol)
   Genes: WP_003828239.1

7. Inosine ribohydrolase (rxn01299_c0), EC 3.2.2.1, 3.2.2.2, 3.2.2.8
   H2O + Inosine ⇌ D-Ribose + HYXN  (cytosol)
   Genes: WP_003828239.1 or WP_042994277.1

8. IMP:diphosphate phospho-D-ribosyltransferase (rxn00836_c0), EC 2.4.2.8
   PRPP + HYXN → IMP + PPi + H+  (cytosol)
   Genes: WP_003830048.1

9. IMP:L-aspartate ligase (GDP-forming) (rxn00838_c0), EC 6.3.4.4
   GTP + L-Aspartate + IMP → Phosphate + GDP + 2 H+ + Adenylosuccinate  (cytosol)
   Genes: WP_025331955.1

10. N6-(1,2-dicarboxyethyl)AMP AMP-lyase (fumarate-forming) (rxn00800_c0), EC 4.3.2.2
   Adenylosuccinate ⇌ Fumarate + AMP  (cytosol)
   Genes: WP_003830280.1 or WP_003830280.1

11. 1-(5'-Phosphoribosyl)-5-amino-4-(N-succinocarboxamide)-imidazole AMP-lyase (rxn03136_c0), EC 4.3.2.2
   SAICAR ⇌ H+ + Fumarate + AICAR  (cytosol)
   Genes: WP_003830280.1

12. 1-(5'-Phosphoribosyl)-5-amino-4-imidazolecarboxamide:pyrophosphate phosphoribosyltransferase (rxn03039_c0), EC 2.4.2.7
   AICAR + PPi + H+ ⇌ 5-Amino-4-imidazolecarboxyamide + PRPP  (cytosol)
   Genes: WP_019728115.1

13. AMP:diphosphate phospho-D-ribosyltransferase (rxn00139_c0), EC 2.4.2.7, 2.4.2.8
   PRPP + Adenine → PPi + AMP + H+  (cytosol)
   Genes: WP_019728115.1

14. 5-phosphoribosylamine:diphosphate phospho-alpha-D-ribosyltransferase (glutamate-amidating) (rxn00790_c0), EC 2.4.2.14
   H2O + L-Glutamine + PRPP → 5-Phosphoribosylamine + PPi + L-Glutamate + H+  (cytosol)
   Genes: WP_014484017.1

15. 5-Phospho-D-ribosylamine:glycine ligase (ADP-forming) (rxn02895_c0), EC 6.3.4.13
   ATP + Glycine + 5-Phosphoribosylamine → GAR + ADP + Phosphate + H+  (cytosol)
   Genes: WP_025341634.1

16. GMP:diphosphate 5-phospho-alpha-D-ribosyltransferase (rxn00915_c0), EC 2.4.2.22, 2.4.2.7, 2.4.2.8
   Guanine + PRPP → PPi + H+ + GMP  (cytosol)
   Genes: WP_003830048.1

17. ATP:GMP phosphotransferase (rxn00239_c0), EC 2.7.4.8
   ATP + H+ + GMP ⇌ ADP + GDP  (cytosol)
   Genes: WP_003828700.1

18. XMP:pyrophosphate phosphoribosyltransferase (rxn01544_c0), EC 2.4.2.22, 2.4.2.8
   PRPP + XAN → PPi + H+ + XMP  (cytosol)
   Genes: WP_003829216.1

19. Xanthosine 5'-phosphate phosphohydrolase (rxn01961_c0), EC 3.1.3.5
   H2O + XMP → Phosphate + Xanthosine  (cytosol)
   Genes: WP_025222020.1 or WP_014483905.1 or WP_042994266.1

20. IMP:NAD+ oxidoreductase (rxn00834_c0), EC 1.1.1.205
   H2O + NAD + IMP ⇌ NADH + H+ + XMP  (cytosol)
   Genes: WP_003829495.1 or WP_003830131.1

21. 10-Formyltetrahydrofolate:5'-phosphoribosyl-5-amino-4-imidazolecarboxamide formyltransferase (rxn03137_c0), EC 2.1.2.3
   10-Formyltetrahydrofolate + AICAR ⇌ Tetrahydrofolate + FAICAR  (cytosol)
   Genes: WP_025341740.1

22. IMP 1,2-hydrolase (decyclizing) (rxn00832_c0), EC 2.1.2.3, 3.5.4.10
   H2O + IMP ⇌ FAICAR  (cytosol)
   Genes: WP_025341740.1

23. Inosine 5'-monophosphate phosphohydrolase (rxn00831_c0), EC 3.1.3.5, 3.1.3.99
   H2O + IMP → Inosine + Phosphate  (cytosol)
   Genes: WP_042994266.1 or WP_025222020.1 or WP_014483905.1

24. guanosine-3',5'-bis(diphosphate) 3'-diphosphohydrolase (rxn00242_c0), EC 3.1.7.2
   Guanosine 3',5'-bis(diphosphate) + H2O → GDP + PPi  (cytosol)
   Genes: WP_025263028.1

25. Inosine 5'-triphosphate pyrophosphohydrolase (rxn00514_c0), EC 3.6.1.-, 3.6.1.19, 3.6.1.8
   ITP + H2O → PPi + 2 H+ + IMP  (cytosol)
   Genes: WP_014483478.1

26. ATP:AMP phosphotransferase (rxn00097_c0), EC 2.7.4.3
   ATP + AMP + H+ ⇌ 2 ADP  (cytosol)
   Genes: WP_003829904.1

27. 2'-Deoxyguanosine 5'-triphosphate:oxydized-thioredoxin 2'-oxidoreductase (rxn05234_c0), EC 1.17.4.2
   GTP + trdrd → H2O + dGTP + trdox  (cytosol)
   Genes: WP_003830182.1

28. dGTP:pyruvate 2-O-phosphotransferase (rxn01354_c0), EC 2.7.1.40
   dGTP + Pyruvate ⇌ dGDP + Phosphoenolpyruvate + H+  (cytosol)
   Genes: WP_014483884.1

29. dATP:pyruvate 2-O-phosphotransferase (rxn00840_c0), EC 2.7.1.40
   Pyruvate + dATP ⇌ Phosphoenolpyruvate + H+ + dADP  (cytosol)
   Genes: WP_014483884.1

30. ATP:dAMP phosphotransferase (rxn01127_c0), EC 2.7.4.11, 2.7.4.3
   dAMP + ATP + H+ ⇌ ADP + dADP  (cytosol)
   Genes: WP_003829904.1

31. ATP:(d)GMP phosphotransferase (rxn01509_c0), EC 2.7.4.12, 2.7.4.8
   ATP + H+ + dGMP ⇌ ADP + dGDP  (cytosol)
   Genes: WP_003828700.1

32. 2'-Deoxyguanosine 5'-triphosphate diphosphohydrolase (rxn01351_c0), EC 3.6.1.-, 3.6.1.19
   H2O + dGTP → PPi + 2 H+ + dGMP  (cytosol)
   Genes: WP_042994094.1

33. 2'-Deoxyguanosine 5'-monophosphate phosphohydrolase (rxn01445_c0), EC 3.1.3.5
   dGMP + H2O → Deoxyguanosine + Phosphate  (cytosol)
   Genes: WP_025222020.1 or WP_014483905.1 or WP_042994266.1

34. Adenosine 5'-monophosphate phosphohydrolase (rxn00132_c0), EC 3.1.3.5
   H2O + AMP → Phosphate + Adenosine  (cytosol)
   Genes: WP_042994266.1

35. P1,P4-bis(5'-adenosyl)-tetraphosphate adenylohydrolase (rxn00133_c0), EC 3.6.1.17, 3.6.1.61
   AppppA + H2O ⇌ ATP + AMP + H+  (cytosol)
   Genes: WP_015439368.1

36. ADPribose ribophosphohydrolase (rxn00775_c0), EC 3.6.1.-, 3.6.1.13, 3.6.1.21
   ADPribose + H2O → AMP + 2 H+ + ribose-5-phosphate  (cytosol)
   Genes: WP_042994131.1 or WP_003828931.1

37. 2'-Deoxyadenosine 5'-diphosphate:oxidized-thioredoxin 2'-oxidoreductase (rxn05231_c0), EC 1.17.4.1
   ADP + trdrd → H2O + dADP + trdox  (cytosol)
   Genes: WP_003827836.1 and WP_003827838.1 and WP_014484430.1

38. GTP:pyruvate 2-O-phosphotransferase (rxn00304_c0), EC 2.7.1.40
   Pyruvate + GTP → GDP + Phosphoenolpyruvate + H+  (cytosol)
   Genes: WP_014483884.1

39. ATP:GTP 3'-diphosphotransferase (rxn00303_c0), EC 2.7.6.5
   ATP + GTP → Guanosine 5'-triphosphate,3'-diphosphate + AMP + 2 H+  (cytosol)
   Genes: WP_025263028.1

40. 5'-Phosphoribosylformylglycinamide:L-glutamine amido-ligase (ADP-forming) (rxn03084_c0), EC 6.3.5.3
   N-Formyl-GAR + H2O + ATP + L-Glutamine → ADP + Phosphate + L-Glutamate + H+ + 5'-Phosphoribosylformylglycinamidine  (cytosol)
   Genes: WP_003831908.1 and WP_003831908.1

41. 2-(Formamido)-N1-(5-phosphoribosyl)acetamidine cyclo-ligase (ADP-forming) (rxn02937_c0), EC 6.3.3.1
   5'-Phosphoribosylformylglycinamidine + ATP → AIR + ADP + Phosphate + H+  (cytosol)
   Genes: WP_003828613.1

42. 5-amino-1-(5-phospho-D-ribosyl)imidazole:carbon-dioxide ligase (ADP-forming) (rxn05114_c0), EC 6.3.4.18
   ATP + H2CO3 + AIR → ADP + Phosphate + H+ + 5-phosphoribosyl-5-carboxyaminoimidazole  (cytosol)
   Genes: WP_042994196.1

43. 5-carboxyamino-1-(5-phospho-D-ribosyl)imidazole carboxymutase (rxn05115_c0), EC 5.4.99.18
   5-phosphoribosyl-5-carboxyaminoimidazole ⇌ 5'-Phosphoribosyl-4-carboxy-5-aminoimidazole  (cytosol)
   Genes: WP_019727900.1

44. 1-(5-Phosphoribosyl)-5-amino-4-carboxyimidazole:L-aspartate ligase (ADP-forming) (rxn03147_c0), EC 6.3.2.6
   5'-Phosphoribosyl-4-carboxy-5-aminoimidazole + ATP + L-Aspartate → SAICAR + ADP + Phosphate + H+  (cytosol)
   Genes: WP_003828646.1

45. 2'-Deoxyadenosine 5'-monophosphate phosphohydrolase (rxn01507_c0), EC 3.1.3.5
   H2O + dAMP → Deoxyadenosine + Phosphate  (cytosol)
   Genes: WP_025222020.1 or WP_014483905.1 or WP_042994266.1

46. GTP diphosphohydrolase (diphosphate-forming) (rxn00301_c0), EC 3.6.1.19, 3.6.1.8
   H2O + GTP → PPi + 2 H+ + GMP  (cytosol)
   Genes: WP_042994094.1

47. 2'-Deoxyguanosine 5'-diphosphate:oxidized-thioredoxin 2'-oxidoreductase (rxn05233_c0), EC 1.17.4.1
   GDP + trdrd → H2O + dGDP + trdox  (cytosol)
   Genes: WP_003828388.1 or (WP_003827836.1 and WP_003827838.1 and WP_014484430.1)

48. ATP diphosphohydrolase (diphosphate-forming) (rxn00063_c0), EC 3.6.1.8
   H2O + ATP → PPi + AMP + 2 H+  (cytosol)
   Genes: WP_042994094.1

49. 2'-Deoxyinosine-5'-triphosphate pyrophosphohydrolase (rxn02518_c0), EC 3.6.1.-, 3.6.1.19
   dITP + H2O → dIMP + PPi + 2 H+  (cytosol)
   Genes: WP_014483478.1

50. 2'-Deoxyadenosine 5'-triphosphate:oxydized-thioredoxin 2'-oxidoreductase (rxn05232_c0), EC 1.17.4.2
   ATP + trdrd → H2O + dATP + trdox  (cytosol)
   Genes: WP_003830182.1

51. rxn04457 (rxn04457_c0)
   5-Hydroxy-2-oxo-4-ureido-2,5-dihydro-1H-imidazole-5-carboxylate → (R)-Allantoin + CO2  (cytosol)

52. ATP:GDP phosphotransferase (rxn00237_c0), EC 2.7.4.6
   ATP + GDP → ADP + GTP  (cytosol)

Genes: WP_003830048.1, WP_003830280.1, WP_019728115.1, WP_014483478.1, WP_025263028.1, WP_003829904.1, WP_025222020.1, WP_014483905.1, WP_042994266.1, WP_014483884.1, WP_003828999.1, WP_003830182.1, WP_042994277.1, WP_003828239.1, WP_014484017.1, WP_025331955.1, WP_003828700.1, WP_015439368.1, WP_003828646.1, WP_003829216.1, WP_025341740.1, WP_019727900.1, WP_042994131.1, WP_003828931.1, WP_025341634.1, WP_003827836.1, WP_003827838.1, WP_014484430.1, WP_003828613.1, WP_003829495.1, WP_003830131.1, WP_042994094.1, WP_003831908.1, WP_003828388.1, WP_042994196.1